One subsystem of Nostoc-punctiforme (paromita98/RECONSTRUCTION-OF-GENOME-SCALE-METABOLIC-MODEL), a genome-scale metabolic model of Nostoc punctiforme: 22 reactions and 6 genes.

reaction | equation | compartment | EC | gene rule | PMID
2-phospho-D-glycerate hydro-lyase (phosphoenolpyruvate-forming) | 2-Phospho-D-glycerate ⇌ H2O + Phosphoenolpyruvate | cytosol | 4.2.1.11 | NC_010628_1_4408911_4407643 | -
ATP:pyruvate 2-O-phosphotransferase | H+ + ADP + Phosphoenolpyruvate → Pyruvate + ATP | cytosol | 2.7.1.40 | NC_010628_1_48087_46675 or NC_010628_1_5362188_5363921 | -
2-dehydro-3-deoxy-D-galactonate-6-phosphate D-glyceraldehyde-3-phosphate-lyase (pyruvate-forming) | 2-Dehydro-3-deoxy-D-galactonate 6-phosphate ⇌ Pyruvate + Glyceraldehyde3-phosphate | cytosol | 4.1.2.55, 4.1.2.14 | - | -
2-dehydro-3-deoxy-D-gluconate-6-phosphate D-glyceraldehyde-3-phosphate-lyase | 2-Keto-3-deoxy-6-phosphogluconate ⇌ Pyruvate + Glyceraldehyde3-phosphate | cytosol | 4.1.2.55, 4.1.2.14 | - | -
D-4-Hydroxy-2-oxoglutarate glyoxylate-lyase | (2R)-2-hydroxy-4-oxopentanedioate ⇌ Pyruvate + Glyoxalate | cytosol | 4.1.2.55, 4.1.2.14 | - | -
GTP:pyruvate 2-O-phosphotransferase | H+ + Phosphoenolpyruvate + GDP → Pyruvate + GTP | cytosol | 2.7.1.40 | NC_010628_1_48087_46675 or NC_010628_1_5362188_5363921 | -
CTP:pyruvate 2-O-phosphotransferase | H+ + Phosphoenolpyruvate + CDP → Pyruvate + CTP | cytosol | 2.7.1.40 | NC_010628_1_48087_46675 or NC_010628_1_5362188_5363921 | -
UTP:pyruvate 2-O-phosphotransferase | H+ + UDP + Phosphoenolpyruvate → Pyruvate + UTP | cytosol | 2.7.1.40 | NC_010628_1_48087_46675 or NC_010628_1_5362188_5363921 | -
ITP:pyruvate 2-O-phosphotransferase | H+ + Phosphoenolpyruvate + IDP → Pyruvate + ITP | cytosol | 2.7.1.40 | NC_010628_1_48087_46675 or NC_010628_1_5362188_5363921 | -
dATP:pyruvate 2-O-phosphotransferase | H+ + Phosphoenolpyruvate + dADP → Pyruvate + dATP | cytosol | 2.7.1.40 | NC_010628_1_48087_46675 or NC_010628_1_5362188_5363921 | -
dGTP:pyruvate 2-O-phosphotransferase | H+ + Phosphoenolpyruvate + dGDP → Pyruvate + dGTP | cytosol | 2.7.1.40 | NC_010628_1_48087_46675 or NC_010628_1_5362188_5363921 | -
NTP:pyruvate O2-phosphotransferase | H+ + Phosphoenolpyruvate + NDP → Pyruvate + NTP | cytosol | 2.7.1.40 | NC_010628_1_48087_46675 or NC_010628_1_5362188_5363921 | -
2-Phospho-D-glycerate 2,3-phosphomutase | 2-Phospho-D-glycerate ⇌ 3-Phosphoglycerate | cytosol | 5.4.2.12 | NC_010628_1_5442279_5440747 | -
D-Glucono-1,5-lactone lactonohydrolase | H2O + Gluconolactone → H+ + GLCN | cytosol | 3.1.1.17, 3.1.1.18 | NC_010628_1_7490903_7490055 | -
D-gluconate hydro-lyase (2-dehydro-3-deoxy-D-gluconate-forming) | GLCN → H2O + 2-keto-3-deoxygluconate | cytosol | 4.2.1.140, 4.2.1.39 | NC_010628_1_4774018_4772348 | -
ATP:2-dehydro-3-deoxy-D-gluconate 6-phosphotransferase | ATP + 2-keto-3-deoxygluconate → H+ + ADP + 2-Keto-3-deoxy-6-phosphogluconate | cytosol | 2.7.1.178, 2.7.1.45 | - | -
ATP:2-dehydro-3-deoxy-D-gluconate 6-phosphotransferase | ATP + 2-keto-3-deoxygluconate → H+ + ADP + 2-Dehydro-3-deoxy-D-galactonate 6-phosphate | cytosol | 2.7.1.178, 2.7.1.45 | - | -
L-Arabinono-1,5-lactone lactonohydrolase | H2O + L-Arabinono-1,5-lactone → H+ + L-Arabinonate | cytosol | 3.1.1.17, 3.1.1.18 | NC_010628_1_7490903_7490055 | -
L-Gulono-1,4-lactone lactonohydrolase | H2O + L-Gulonolactone ⇌ H+ + Gulonate | cytosol | 3.1.1.17, 3.1.1.18 | NC_010628_1_7490903_7490055 | -
epsilon-Caprolactone lactonohydrolase | H2O + 2-Oxepanone → H+ + 6-Hydroxyhexanoate | cytosol | 3.1.1.17, 3.1.1.18 | NC_010628_1_7490903_7490055 | -
3-Phospho-D-erythronate hydro-lyase | 3-Phospho-D-erythronate ⇌ H2O + Phosphoenol-4-deoxy-3-tetrulosonate | cytosol | 4.2.1.11 | NC_010628_1_4408911_4407643 | -
L-Dehydroascorbate lactonohydrolase | H2O + Dehydroascorbate → 2,3-Dioxo-L-gulonate | cytosol | 3.1.1.17, 3.1.1.18 | NC_010628_1_7490903_7490055 | -

Subsystem: Entner-Doudoroff pathway III (semi-phosphorylative)